Path2Models BMID000000142683: Retinol metabolism
Organism: Bifidobacterium asteroides (strain PRL2011)
2 reactions and 2 genes.
The model assigns no subsystems; reactions are grouped by the KEGG pathway of their KEGG reaction, so a group may be only a fragment of its pathway. Arrows are two-way because the pipeline did not curate directions.

- H(+) + NADH(2-) + retinal ⇌ all-trans-retinol + NAD(+) in the intracellular. retinol:NAD+ oxidoreductase (EC 1.1.1.1, 1.1.1.105), encoded by BAST_0427 or BAST_1141.
- H(+) + retinal + NADPH ⇌ all-trans-retinol + NADP(+) in the intracellular. retinol: NADP+ oxidoreductase (EC 1.1.1.-, 1.1.1.105, 1.1.1.300), encoded by BAST_0427 or BAST_1141.

Genes: BAST_0427, BAST_1141